# Cardiolipin Biosynthesis CL(18:1(9Z)/22:5(4Z,7Z,10Z,13Z,16Z)/22:6(4Z,7Z,10Z,13Z,16Z,19Z)/20:3(11Z,14Z,17Z)) (SMP0293519)

Organism: Mus musculus
Category: Metabolite Pathway / Metabolic

## Description
Cardiolipin (CL) is an important component of the inner mitochondrial membrane where it constitutes about 20% of the total lipid composition. It is essential for the optimal function of numerous enzymes that are involved in mitochondrial energy metabolism (Wikipedia). Cardiolipin biosynthesis occurs mainly in the mitochondria, but there also exists an alternative synthesis route for CDP-diacylglycerol that takes place in the endoplasmic reticulum. This second route may supplement this pathway. All membrane-localized enzymes are coloured dark green in the image. First, dihydroxyacetone phosphate (or glycerone phosphate) from glycolysis is used by the cytosolic enzyme glycerol-3-phosphate dehydrogenase [NAD(+)] to synthesize sn-glycerol 3-phosphate. Second, the mitochondrial outer membrane enzyme glycerol-3-phosphate acyltransferase esterifies an acyl-group to the sn-1 position of sn-glycerol 3-phosphate to form 1-acyl-sn-glycerol 3-phosphate (lysophosphatidic acid or LPA). Third, the enzyme 1-acyl-sn-glycerol-3-phosphate acyltransferase converts LPA into phosphatidic acid (PA or 1,2-diacyl-sn-glycerol 3-phosphate) by esterifying an acyl-group to the sn-2 position of the glycerol backbone. PA is then transferred to the inner mitochondrial membrane to continue cardiolipin synthesis. Fourth, magnesium-dependent phosphatidate cytidylyltransferase catalyzes the conversion of PA into CDP-diacylglycerol. Fifth, CDP-diacylglycerol--glycerol-3-phosphate 3-phosphatidyltransferase synthesizes phosphatidylglycerophosphate (PGP). Sixth, phosphatidylglycerophosphatase and protein-tyrosine phosphatase dephosphorylates PGP to form phosphatidylglycerol (PG). Last, cardiolipin synthase catalyzes the synthesis of cardiolipin by transferring a phosphatidyl group from a second CDP-diacylglycerol to PG. It requires a divalent metal cation cofactor.

## Proteins
Glycerol-3-phosphate dehydrogenase [NAD(+)], cytoplasmic (Gpd1, P13707); Glycerol-3-phosphate dehydrogenase [NAD(+)], cytoplasmic (Gpd1, Q5DTS5); 1-Acyl-sn-glycerol-3-phosphate acyltransferase epsilon (Agpat5, Q9D1E8); 1-acyl-sn-glycerol-3-phosphate acyltransferase epsilon (Agpat5, Q8CGN6); Phosphatidate cytidylyltransferase 2 (Cds2, Q99L43); Phosphatidate cytidylyltransferase 2 (Cds2, Q6NSU1); CDP-diacylglycerol--glycerol-3-phosphate 3-phosphatidyltransferase, mitochondrial (Pgs1, Q8BHF7); CDP-diacylglycerol--glycerol-3-phosphate 3-phosphatidyltransferase, mitochondrial (Pgs1, Q8R4R7); Phosphatidylglycerophosphatase and protein-tyrosine phosphatase 1 (Ptpmt1, Q66GT5); Phosphatidylglycerophosphatase and protein-tyrosine phosphatase 1 (Ptpmt1, Q9D622); Glycerol-3-phosphate acyltransferase; Cardiolipin synthase

## Genes in the diagram
Gpam, Crls1

## Metabolites
CDP-DG(18:1(9Z)/22:5(4Z,7Z,10Z,13Z,16Z)); Coenzyme A; Cytidine monophosphate; Cytidine triphosphate; Dihydroxyacetone phosphate; Glycerol 3-phosphate; Hydrogen Ion; LysoPA(18:1(9Z)/0:0); NAD; NADH; Oleoyl-CoA; Osbondoyl-CoA; PA(18:1(9Z)/22:5(4Z,7Z,10Z,13Z,16Z)); PG(16:0/16:0); PGP(18:1(9Z)/22:5(4Z,7Z,10Z,13Z,16Z)); Phosphate; Pyrophosphate; Water

## Reactions among these elements
1. Dihydroxyacetone phosphate + NADH => Glycerol 3-phosphate + NAD; catalyst: Glycerol-3-phosphate dehydrogenase [NAD(+)], cytoplasmic (Gpd1)
2. Oleoyl-CoA + Glycerol 3-phosphate => Coenzyme A + LysoPA(18:1(9Z)/0:0); catalyst: Glycerol-3-phosphate acyltransferase (Gpam), glycerol-3-phosphate acyltransferase
3. LysoPA(18:1(9Z)/0:0) + Osbondoyl-CoA => PA(18:1(9Z)/22:5(4Z,7Z,10Z,13Z,16Z)) + Coenzyme A; catalyst: 1-Acyl-sn-glycerol-3-phosphate acyltransferase epsilon (Agpat5)
4. Cytidine triphosphate + PA(18:1(9Z)/22:5(4Z,7Z,10Z,13Z,16Z)) => Pyrophosphate + CDP-DG(18:1(9Z)/22:5(4Z,7Z,10Z,13Z,16Z)); catalyst: Phosphatidate cytidylyltransferase 2 (Cds2)
5. CDP-DG(18:1(9Z)/22:5(4Z,7Z,10Z,13Z,16Z)) + Glycerol 3-phosphate => PGP(18:1(9Z)/22:5(4Z,7Z,10Z,13Z,16Z)) + Cytidine monophosphate; catalyst: CDP-diacylglycerol--glycerol-3-phosphate 3-phosphatidyltransferase, mitochondrial (Pgs1)

## References
PMID 3027100, PMID 3755721, PMID 3015943, PMID 1721057, PMID 16682971, PMID 16141072